Fatty acid metabolism - Streptomyces albireticuli
KEGG pathway salj01212
Organism: Streptomyces albireticuli (Prokaryotes > Bacteria > Actinomycetota > Streptomyces)
Projected from a reference pathway through KEGG orthologs, so not all of it need apply to this organism.
Class: Pathway map

[beta-Oxidation (module M00087, complete in this genome)]
Step 1: Palmitoyl-CoA => trans-Hexadec-2-enoyl-CoA. Palmitoyl-CoA + FAD <=> trans-Hexadec-2-enoyl-CoA + FADH2 (R01279, EC 1.3.3.6, 1.3.8.7, 1.3.8.8). Catalysed by acyl-CoA oxidase: SMD11_2049; acyl-CoA dehydrogenase: SMD11_0141, SMD11_1624, SMD11_5325, SMD11_6662; long-chain-acyl-CoA dehydrogenase: SMD11_1130, SMD11_4403.
Step 2: trans-Hexadec-2-enoyl-CoA <=> (S)-3-Hydroxyhexadecanoyl-CoA. (S)-3-Hydroxyhexadecanoyl-CoA <=> trans-Hexadec-2-enoyl-CoA + H2O (R04738, EC 4.2.1.17). Catalysed by enoyl-CoA hydratase: SMD11_2115, paaF (SMD11_6375); 3-hydroxyacyl-CoA dehydrogenase / enoyl-CoA hydratase / 3-hydroxybutyryl-CoA epimerase: fadJ (SMD11_1128).
Step 3: (S)-3-Hydroxyhexadecanoyl-CoA <=> 3-Oxopalmitoyl-CoA. (S)-3-Hydroxyhexadecanoyl-CoA + NAD+ <=> 3-Oxopalmitoyl-CoA + NADH + H+ (R04737, EC 1.1.1.35). Catalysed by 3-hydroxyacyl-CoA dehydrogenase / enoyl-CoA hydratase / 3-hydroxybutyryl-CoA epimerase: fadJ.
Step 4: 3-Oxopalmitoyl-CoA <=> Tetradecanoyl-CoA + Acetyl-CoA. Tetradecanoyl-CoA + Acetyl-CoA <=> CoA + 3-Oxopalmitoyl-CoA (R03991, EC 2.3.1.16). Catalysed by acetyl-CoA acyltransferase: SMD11_0782, SMD11_4756, SMD11_1536.
Step 5: Tetradecanoyl-CoA => trans-Tetradec-2-enoyl-CoA. Tetradecanoyl-CoA + FAD <=> trans-Tetradec-2-enoyl-CoA + FADH2 (R03990, EC 1.3.3.6, 1.3.8.7, 1.3.8.8). Catalysed by acyl-CoA oxidase: SMD11_2049; acyl-CoA dehydrogenase: SMD11_0141, SMD11_1624, SMD11_5325, SMD11_6662; long-chain-acyl-CoA dehydrogenase: SMD11_1130, SMD11_4403.
Step 6: trans-Tetradec-2-enoyl-CoA <=> (S)-3-Hydroxytetradecanoyl-CoA. (S)-3-Hydroxytetradecanoyl-CoA <=> trans-Tetradec-2-enoyl-CoA + H2O (R04740, EC 4.2.1.17). Catalysed by enoyl-CoA hydratase: SMD11_2115, paaF; 3-hydroxyacyl-CoA dehydrogenase / enoyl-CoA hydratase / 3-hydroxybutyryl-CoA epimerase: fadJ.
Step 7: (S)-3-Hydroxytetradecanoyl-CoA <=> 3-Oxotetradecanoyl-CoA. (S)-3-Hydroxytetradecanoyl-CoA + NAD+ <=> 3-Oxotetradecanoyl-CoA + NADH (R04739, EC 1.1.1.35). Catalysed by 3-hydroxyacyl-CoA dehydrogenase / enoyl-CoA hydratase / 3-hydroxybutyryl-CoA epimerase: fadJ.
Step 8: 3-Oxotetradecanoyl-CoA <=> Lauroyl-CoA + Acetyl-CoA. Lauroyl-CoA + Acetyl-CoA <=> CoA + 3-Oxotetradecanoyl-CoA (R03858, EC 2.3.1.16). Catalysed by acetyl-CoA acyltransferase: SMD11_0782, SMD11_4756, SMD11_1536.
Step 9: Lauroyl-CoA => 2-trans-Dodecenoyl-CoA. Lauroyl-CoA + FAD <=> 2-trans-Dodecenoyl-CoA + FADH2 (R03857, EC 1.3.3.6, 1.3.8.7, 1.3.8.8). Catalysed by acyl-CoA oxidase: SMD11_2049; acyl-CoA dehydrogenase: SMD11_0141, SMD11_1624, SMD11_5325, SMD11_6662; long-chain-acyl-CoA dehydrogenase: SMD11_1130, SMD11_4403.
Step 10: 2-trans-Dodecenoyl-CoA <=> (S)-3-Hydroxydodecanoyl-CoA. (S)-3-Hydroxydodecanoyl-CoA <=> 2-trans-Dodecenoyl-CoA + H2O (R04170, EC 4.2.1.17). Catalysed by enoyl-CoA hydratase: SMD11_2115, paaF; 3-hydroxyacyl-CoA dehydrogenase / enoyl-CoA hydratase / 3-hydroxybutyryl-CoA epimerase: fadJ.
Step 11: (S)-3-Hydroxydodecanoyl-CoA <=> 3-Oxododecanoyl-CoA. (S)-3-Hydroxydodecanoyl-CoA + NAD+ <=> 3-Oxododecanoyl-CoA + NADH + H+ (R04741, EC 1.1.1.35). Catalysed by 3-hydroxyacyl-CoA dehydrogenase / enoyl-CoA hydratase / 3-hydroxybutyryl-CoA epimerase: fadJ.
Step 12: 3-Oxododecanoyl-CoA <=> Decanoyl-CoA + Acetyl-CoA. Decanoyl-CoA + Acetyl-CoA <=> CoA + 3-Oxododecanoyl-CoA (R04742, EC 2.3.1.16). Catalysed by acetyl-CoA acyltransferase: SMD11_0782, SMD11_4756, SMD11_1536.
Step 13: Decanoyl-CoA => trans-Dec-2-enoyl-CoA. Decanoyl-CoA + FAD <=> trans-Dec-2-enoyl-CoA + FADH2 (R04754, EC 1.3.3.6, 1.3.8.7, 1.3.8.8). Catalysed by acyl-CoA oxidase: SMD11_2049; acyl-CoA dehydrogenase: SMD11_0141, SMD11_1624, SMD11_5325, SMD11_6662; long-chain-acyl-CoA dehydrogenase: SMD11_1130, SMD11_4403.
Step 14: trans-Dec-2-enoyl-CoA <=> (S)-Hydroxydecanoyl-CoA. (S)-Hydroxydecanoyl-CoA <=> trans-Dec-2-enoyl-CoA + H2O (R04744, EC 4.2.1.17). Catalysed by enoyl-CoA hydratase: SMD11_2115, paaF; 3-hydroxyacyl-CoA dehydrogenase / enoyl-CoA hydratase / 3-hydroxybutyryl-CoA epimerase: fadJ.
Step 15: (S)-Hydroxydecanoyl-CoA <=> 3-Oxodecanoyl-CoA. Reaction R04743. No gene is listed for this step.
Step 16: 3-Oxodecanoyl-CoA <=> Octanoyl-CoA + Acetyl-CoA. Octanoyl-CoA + Acetyl-CoA <=> CoA + 3-Oxodecanoyl-CoA (R03778, EC 2.3.1.16). Catalysed by acetyl-CoA acyltransferase: SMD11_0782, SMD11_4756, SMD11_1536.
Step 17: Octanoyl-CoA => trans-Oct-2-enoyl-CoA. Octanoyl-CoA + FAD <=> trans-Oct-2-enoyl-CoA + FADH2 (R03777, EC 1.3.3.6, 1.3.8.7, 1.3.8.8). Catalysed by acyl-CoA oxidase: SMD11_2049; acyl-CoA dehydrogenase: SMD11_0141, SMD11_1624, SMD11_5325, SMD11_6662; long-chain-acyl-CoA dehydrogenase: SMD11_1130, SMD11_4403.
Step 18: trans-Oct-2-enoyl-CoA <=> (S)-3-Hydroxyoctanoyl-CoA. (S)-3-Hydroxyoctanoyl-CoA <=> trans-Oct-2-enoyl-CoA + H2O (R04746, EC 4.2.1.17). Catalysed by enoyl-CoA hydratase: SMD11_2115, paaF; 3-hydroxyacyl-CoA dehydrogenase / enoyl-CoA hydratase / 3-hydroxybutyryl-CoA epimerase: fadJ.
Step 19: (S)-3-Hydroxyoctanoyl-CoA <=> 3-Oxooctanoyl-CoA. (S)-3-Hydroxyoctanoyl-CoA + NAD+ <=> 3-Oxooctanoyl-CoA + NADH + H+ (R04745, EC 1.1.1.35). Catalysed by 3-hydroxyacyl-CoA dehydrogenase / enoyl-CoA hydratase / 3-hydroxybutyryl-CoA epimerase: fadJ.
Step 20: 3-Oxooctanoyl-CoA <=> Hexanoyl-CoA + Acetyl-CoA. Hexanoyl-CoA + Acetyl-CoA <=> CoA + 3-Oxooctanoyl-CoA (R04747, EC 2.3.1.16). Catalysed by acetyl-CoA acyltransferase: SMD11_0782, SMD11_4756, SMD11_1536.
Step 21: Hexanoyl-CoA => trans-Hex-2-enoyl-CoA. Hexanoyl-CoA + FAD <=> trans-Hex-2-enoyl-CoA + FADH2 (R04751, EC 1.3.3.6, 1.3.8.7, 1.3.8.8). Catalysed by acyl-CoA oxidase: SMD11_2049; acyl-CoA dehydrogenase: SMD11_0141, SMD11_1624, SMD11_5325, SMD11_6662; long-chain-acyl-CoA dehydrogenase: SMD11_1130, SMD11_4403.
Step 22: trans-Hex-2-enoyl-CoA <=> (S)-Hydroxyhexanoyl-CoA. (S)-Hydroxyhexanoyl-CoA <=> trans-Hex-2-enoyl-CoA + H2O (R04749, EC 4.2.1.17). Catalysed by enoyl-CoA hydratase: SMD11_2115, paaF; 3-hydroxyacyl-CoA dehydrogenase / enoyl-CoA hydratase / 3-hydroxybutyryl-CoA epimerase: fadJ.
Step 23: (S)-Hydroxyhexanoyl-CoA <=> 3-Oxohexanoyl-CoA. (S)-Hydroxyhexanoyl-CoA + NAD+ <=> 3-Oxohexanoyl-CoA + NADH + H+ (R04748, EC 1.1.1.35). Catalysed by 3-hydroxyacyl-CoA dehydrogenase / enoyl-CoA hydratase / 3-hydroxybutyryl-CoA epimerase: fadJ.
Step 24: 3-Oxohexanoyl-CoA <=> Butanoyl-CoA + Acetyl-CoA. Acetyl-CoA + Butanoyl-CoA <=> CoA + 3-Oxohexanoyl-CoA (R01177, EC 2.3.1.16, 2.3.1.9). Catalysed by acetyl-CoA C-acetyltransferase: SMD11_0782, SMD11_1129, SMD11_2181, SMD11_4145, SMD11_4756, SMD11_5904, SMD11_6625; acetyl-CoA acyltransferase: SMD11_0782, SMD11_4756, SMD11_1536.
Step 25: Butanoyl-CoA <=> Crotonoyl-CoA. Butanoyl-CoA + FAD <=> FADH2 + Crotonoyl-CoA (R01175, EC 1.3.3.6, 1.3.8.7). Catalysed by acyl-CoA oxidase: SMD11_2049; acyl-CoA dehydrogenase: SMD11_0141, SMD11_1624, SMD11_5325, SMD11_6662.
Step 26: Crotonoyl-CoA <=> (S)-3-Hydroxybutanoyl-CoA. (S)-3-Hydroxybutanoyl-CoA <=> Crotonoyl-CoA + H2O (R03026, EC 4.2.1.17). Catalysed by enoyl-CoA hydratase: SMD11_2115, paaF; 3-hydroxyacyl-CoA dehydrogenase / enoyl-CoA hydratase / 3-hydroxybutyryl-CoA epimerase: fadJ.
Step 27: (S)-3-Hydroxybutanoyl-CoA <=> Acetoacetyl-CoA. (S)-3-Hydroxybutanoyl-CoA + NAD+ <=> Acetoacetyl-CoA + NADH + H+ (R01975, EC 1.1.1.35). Catalysed by 3-hydroxyacyl-CoA dehydrogenase / enoyl-CoA hydratase / 3-hydroxybutyryl-CoA epimerase: fadJ.
Step 28: Acetoacetyl-CoA <=> Acetyl-CoA. 2 Acetyl-CoA <=> CoA + Acetoacetyl-CoA (R00238, EC 2.3.1.16, 2.3.1.9). Catalysed by acetyl-CoA C-acetyltransferase: SMD11_0782, SMD11_1129, SMD11_2181, SMD11_4145, SMD11_4756, SMD11_5904, SMD11_6625; acetyl-CoA acyltransferase: SMD11_0782, SMD11_4756, SMD11_1536.

[Fatty acid biosynthesis, initiation (module M00082, partly present)]
Step 1: Acetyl-CoA => Malonyl-CoA. ATP + Acetyl-CoA + HCO3- <=> ADP + Orthophosphate + Malonyl-CoA (R00742, EC 6.4.1.2). Catalysed by acetyl-CoA/propionyl-CoA/long-chain acyl-CoA carboxylase, biotin carboxylase, biotin carboxyl carrier protein: bccA (SMD11_2577), bccA (SMD11_6038).
Step 2: Malonyl-CoA => Malonyl-[acyl-carrier protein]. Malonyl-CoA + Acyl-carrier protein <=> CoA + Malonyl-[acyl-carrier protein] (R01626, EC 2.3.1.39). Catalysed by [acyl-carrier-protein] S-malonyltransferase: fabD (SMD11_1596), SMD11_1691, fabD (SMD11_4704).
Step 3: From the substrate of step 1: Acetyl-CoA => Acetyl-[acyl-carrier protein]. Reaction R01624. No gene is listed for this step.
Step 4: Acetyl-[acyl-carrier protein] + Malonyl-[acyl-carrier protein] => Acetoacetyl-[acp]. Acetyl-[acyl-carrier protein] + Malonyl-[acyl-carrier protein] <=> Acetoacetyl-[acp] + CO2 + Acyl-carrier protein (R04355, EC 2.3.1.179). Catalysed by 3-oxoacyl-[acyl-carrier-protein] synthase II: fabF (SMD11_1589), SMD11_1590, fabF (SMD11_1592), fabF (SMD11_2793), SMD11_3337, SMD11_3338, fabF (SMD11_4701), SMD11_5956, fabF (SMD11_6596), fabF (SMD11_6638).
Alternative to steps 3-4: Acetyl-CoA + Malonyl-[acyl-carrier protein] => Acetoacetyl-[acp]. Acetyl-CoA + Malonyl-[acyl-carrier protein] <=> Acetoacetyl-[acp] + CoA + CO2 (R10707, EC 2.3.1.180). Catalysed by 3-oxoacyl-[acyl-carrier-protein] synthase III: fabH (SMD11_0124), fabH (SMD11_0269), fabH (SMD11_0272), fabH (SMD11_0387), fabH (SMD11_0952), fabH (SMD11_1588), fabH (SMD11_2284), fabH (SMD11_3335), fabH (SMD11_4703), fabH (SMD11_7064).

[Further reactions]
Acetoacetyl-[acp] => (3R)-3-Hydroxybutanoyl-[acyl-carrier protein]. (3R)-3-Hydroxybutanoyl-[acyl-carrier protein] + NADP+ <=> Acetoacetyl-[acp] + NADPH + H+ (R04533, EC 1.1.1.100). Catalysed by 3-oxoacyl-[acyl-carrier protein] reductase: SMD11_0463, fabG (SMD11_1594), SMD11_3334, fabG (SMD11_5163), fabG (SMD11_5182), fabG (SMD11_5733), fabG (SMD11_5954), SMD11_6227, fabG (SMD11_6814), fabG (SMD11_6833).
(3R)-3-Hydroxybutanoyl-[acyl-carrier protein] => But-2-enoyl-[acyl-carrier protein]. (3R)-3-Hydroxybutanoyl-[acyl-carrier protein] <=> But-2-enoyl-[acyl-carrier protein] + H2O (R04428, EC 4.2.1.59). Catalysed by 3-hydroxyacyl-[acyl-carrier-protein] dehydratase: SMD11_1591, SMD11_1593.
Butyryl-[acp] + Malonyl-[acyl-carrier protein] => 3-Oxohexanoyl-[acp]. Butyryl-[acp] + Malonyl-[acyl-carrier protein] <=> 3-Oxohexanoyl-[acp] + CO2 + Acyl-carrier protein (R04952, EC 2.3.1.179). Catalysed by 3-oxoacyl-[acyl-carrier-protein] synthase II: fabF, SMD11_1590, SMD11_3337, SMD11_3338, SMD11_5956.
3-Oxohexanoyl-[acp] => (3R)-3-Hydroxyhexanoyl-[acyl-carrier protein]. (3R)-3-Hydroxyhexanoyl-[acyl-carrier protein] + NADP+ <=> 3-Oxohexanoyl-[acp] + NADPH + H+ (R04953, EC 1.1.1.100). Catalysed by 3-oxoacyl-[acyl-carrier protein] reductase: SMD11_0463, fabG, SMD11_3334, SMD11_6227.
(3R)-3-Hydroxyhexanoyl-[acyl-carrier protein] => trans-Hex-2-enoyl-[acp]. (3R)-3-Hydroxyhexanoyl-[acyl-carrier protein] <=> trans-Hex-2-enoyl-[acp] + H2O (R04954, EC 4.2.1.59). Catalysed by 3-hydroxyacyl-[acyl-carrier-protein] dehydratase: SMD11_1591, SMD11_1593.
Hexanoyl-[acp] + Malonyl-[acyl-carrier protein] => 3-Oxooctanoyl-[acp]. Hexanoyl-[acp] + Malonyl-[acyl-carrier protein] <=> 3-Oxooctanoyl-[acp] + CO2 + Acyl-carrier protein (R04957, EC 2.3.1.179). Catalysed by 3-oxoacyl-[acyl-carrier-protein] synthase II: fabF, SMD11_1590, SMD11_3337, SMD11_3338, SMD11_5956.
3-Oxooctanoyl-[acp] => (3R)-3-Hydroxyoctanoyl-[acyl-carrier protein]. (3R)-3-Hydroxyoctanoyl-[acyl-carrier protein] + NADP+ <=> 3-Oxooctanoyl-[acp] + NADPH + H+ (R04536, EC 1.1.1.100). Catalysed by 3-oxoacyl-[acyl-carrier protein] reductase: SMD11_0463, fabG, SMD11_3334, SMD11_6227.
(3R)-3-Hydroxyoctanoyl-[acyl-carrier protein] => trans-Oct-2-enoyl-[acp]. (3R)-3-Hydroxyoctanoyl-[acyl-carrier protein] <=> trans-Oct-2-enoyl-[acp] + H2O (R04537, EC 4.2.1.59). Catalysed by 3-hydroxyacyl-[acyl-carrier-protein] dehydratase: SMD11_1591, SMD11_1593.
Octanoyl-[acp] + Malonyl-[acyl-carrier protein] => 3-Oxodecanoyl-[acp]. Octanoyl-[acp] + Malonyl-[acyl-carrier protein] <=> 3-Oxodecanoyl-[acp] + CO2 + Acyl-carrier protein (R04960, EC 2.3.1.179). Catalysed by 3-oxoacyl-[acyl-carrier-protein] synthase II: fabF, SMD11_1590, SMD11_3337, SMD11_3338, SMD11_5956.
3-Oxodecanoyl-[acp] => (3R)-3-Hydroxydecanoyl-[acyl-carrier protein]. (3R)-3-Hydroxydecanoyl-[acyl-carrier protein] + NADP+ <=> 3-Oxodecanoyl-[acp] + NADPH (R04534, EC 1.1.1.100). Catalysed by 3-oxoacyl-[acyl-carrier protein] reductase: SMD11_0463, fabG, SMD11_3334, SMD11_6227.
(3R)-3-Hydroxydecanoyl-[acyl-carrier protein] => trans-Dec-2-enoyl-[acp]. (3R)-3-Hydroxydecanoyl-[acyl-carrier protein] <=> trans-Dec-2-enoyl-[acp] + H2O (R04535, EC 4.2.1.59). Catalysed by 3-hydroxyacyl-[acyl-carrier-protein] dehydratase: SMD11_1591, SMD11_1593.
Decanoyl-[acp] + Malonyl-[acyl-carrier protein] => 3-Oxododecanoyl-[acp]. Decanoyl-[acp] + Malonyl-[acyl-carrier protein] <=> 3-Oxododecanoyl-[acp] + CO2 + Acyl-carrier protein (R04963, EC 2.3.1.179). Catalysed by 3-oxoacyl-[acyl-carrier-protein] synthase II: fabF, SMD11_1590, SMD11_3337, SMD11_3338, SMD11_5956.
3-Oxododecanoyl-[acp] => (3R)-3-Hydroxydodecanoyl-[acyl-carrier protein]. (3R)-3-Hydroxydodecanoyl-[acyl-carrier protein] + NADP+ <=> 3-Oxododecanoyl-[acp] + NADPH + H+ (R04964, EC 1.1.1.100). Catalysed by 3-oxoacyl-[acyl-carrier protein] reductase: SMD11_0463, fabG, SMD11_3334, SMD11_6227.
(3R)-3-Hydroxydodecanoyl-[acyl-carrier protein] => trans-Dodec-2-enoyl-[acp]. (3R)-3-Hydroxydodecanoyl-[acyl-carrier protein] <=> trans-Dodec-2-enoyl-[acp] + H2O (R04965, EC 4.2.1.59). Catalysed by 3-hydroxyacyl-[acyl-carrier-protein] dehydratase: SMD11_1591, SMD11_1593.
Dodecanoyl-[acyl-carrier protein] + Malonyl-[acyl-carrier protein] => 3-Oxotetradecanoyl-[acp]. Dodecanoyl-[acyl-carrier protein] + Malonyl-[acyl-carrier protein] <=> 3-Oxotetradecanoyl-[acp] + CO2 + Acyl-carrier protein (R04726, EC 2.3.1.179). Catalysed by 3-oxoacyl-[acyl-carrier-protein] synthase II: fabF, SMD11_1590, SMD11_3337, SMD11_3338, SMD11_5956.
3-Oxotetradecanoyl-[acp] => (3R)-3-Hydroxytetradecanoyl-[acyl-carrier protein]. (3R)-3-Hydroxytetradecanoyl-[acyl-carrier protein] + NADP+ <=> 3-Oxotetradecanoyl-[acp] + NADPH + H+ (R04566, EC 1.1.1.100). Catalysed by 3-oxoacyl-[acyl-carrier protein] reductase: SMD11_0463, fabG, SMD11_3334, SMD11_6227.
(3R)-3-Hydroxytetradecanoyl-[acyl-carrier protein] => trans-Tetradec-2-enoyl-[acp]. (3R)-3-Hydroxytetradecanoyl-[acyl-carrier protein] <=> trans-Tetradec-2-enoyl-[acp] + H2O (R04568, EC 4.2.1.59). Catalysed by 3-hydroxyacyl-[acyl-carrier-protein] dehydratase: SMD11_1591, SMD11_1593.
Tetradecanoyl-[acp] + Malonyl-[acyl-carrier protein] => 3-Oxohexadecanoyl-[acp]. Tetradecanoyl-[acp] + Malonyl-[acyl-carrier protein] <=> 3-Oxohexadecanoyl-[acp] + CO2 + Acyl-carrier protein (R04968, EC 2.3.1.179). Catalysed by 3-oxoacyl-[acyl-carrier-protein] synthase II: fabF, SMD11_1590, SMD11_3337, SMD11_3338, SMD11_5956.
3-Oxohexadecanoyl-[acp] => (3R)-3-Hydroxypalmitoyl-[acyl-carrier protein]. (3R)-3-Hydroxypalmitoyl-[acyl-carrier protein] + NADP+ <=> 3-Oxohexadecanoyl-[acp] + NADPH + H+ (R04543, EC 1.1.1.100). Catalysed by 3-oxoacyl-[acyl-carrier protein] reductase: SMD11_0463, fabG, SMD11_3334, SMD11_6227.
(3R)-3-Hydroxypalmitoyl-[acyl-carrier protein] => trans-Hexadec-2-enoyl-[acp]. (3R)-3-Hydroxypalmitoyl-[acyl-carrier protein] <=> trans-Hexadec-2-enoyl-[acp] + H2O (R04544, EC 4.2.1.59). Catalysed by 3-hydroxyacyl-[acyl-carrier-protein] dehydratase: SMD11_1591, SMD11_1593.
(6Z,9Z,12Z,15Z,18Z,21Z)-Tetracosahexaenoyl-CoA => (2E,6Z,9Z,12Z,15Z,18Z,21Z)-Tetracosaheptaenoyl-CoA. (6Z,9Z,12Z,15Z,18Z,21Z)-Tetracosahexaenoyl-CoA + Oxygen <=> (2E,6Z,9Z,12Z,15Z,18Z,21Z)-Tetracosaheptaenoyl-CoA + Hydrogen peroxide (R07934, EC 1.3.3.6). Catalysed by acyl-CoA oxidase: SMD11_2049.
(6Z,9Z,12Z,15Z,18Z)-Tetracosapentaenoyl-CoA => (2E,6Z,9Z,12Z,15Z,18Z)-Tetracosahexaenoyl-CoA. (6Z,9Z,12Z,15Z,18Z)-Tetracosapentaenoyl-CoA + Oxygen <=> (2E,6Z,9Z,12Z,15Z,18Z)-Tetracosahexaenoyl-CoA + Hydrogen peroxide (R07950, EC 1.3.3.6). Catalysed by acyl-CoA oxidase: SMD11_2049.
Hexadecanoic acid => Palmitoyl-CoA. ATP + Hexadecanoic acid + CoA <=> AMP + Palmitoyl-CoA + Diphosphate (R01280, EC 6.2.1.3). Catalysed by long-chain-fatty-acid---CoA ligase: SMD11_0244, SMD11_1193, SMD11_3750, SMD11_4577, SMD11_4924, SMD11_5896.
Hexadecanoyl-[acp] => 3-Oxostearoyl-[acp]. Hexadecanoyl-[acp] + Malonyl-[acyl-carrier protein] <=> 3-Oxostearoyl-[acp] + Acyl-carrier protein + CO2 (R07762, EC 2.3.1.179). Catalysed by 3-oxoacyl-[acyl-carrier-protein] synthase II: fabF, SMD11_1590, SMD11_3337, SMD11_3338, SMD11_5956.
3-Oxostearoyl-[acp] => (3R)-3-Hydroxyoctadecanoyl-[acyl-carrier protein]. 3-Oxostearoyl-[acp] + NADPH + H+ <=> (3R)-3-Hydroxyoctadecanoyl-[acyl-carrier protein] + NADP+ (R07763, EC 1.1.1.100). Catalysed by 3-oxoacyl-[acyl-carrier protein] reductase: SMD11_0463, fabG, SMD11_3334, SMD11_6227.
(3R)-3-Hydroxyoctadecanoyl-[acyl-carrier protein] => (2E)-Octadecenoyl-[acp]. (3R)-3-Hydroxyoctadecanoyl-[acyl-carrier protein] <=> (2E)-Octadecenoyl-[acp] + H2O (R07764, EC 2.3.1.-, 4.2.1.-). Catalysed by 3-hydroxyacyl-[acyl-carrier-protein] dehydratase: SMD11_1591, SMD11_1593.
Links Octadecanoyl-[acyl-carrier protein] and Oleoyl-[acyl-carrier protein]. Octadecanoyl-[acyl-carrier protein] + 2 Reduced ferredoxin + Oxygen + 2 H+ <=> Oleoyl-[acyl-carrier protein] + 2 Oxidized ferredoxin + 2 H2O (R03370, EC 1.14.19.2). Catalysed by acyl-[acyl-carrier protein] desaturase: SMD11_4487.
Links Stearoyl-CoA and Oleoyl-CoA. Stearoyl-CoA + 2 Ferrocytochrome b5 + Oxygen + 2 H+ <=> Oleoyl-CoA + 2 Ferricytochrome b5 + 2 H2O (R02222, EC 1.14.19.1). Catalysed by stearoyl-CoA desaturase (Delta-9 desaturase): SMD11_0947, SMD11_0948, SMD11_4084.

[Modules complete in this genome]
beta-Oxidation, acyl-CoA synthesis (M00086)
beta-Oxidation (M00087)
